Vitamin B6 metabolism in Homo sapiens
Subsystem of blankName (saracardoso/Metabolic_Models), a genome-scale metabolic model of Homo sapiens. It holds 11 reactions and 8 genes.

1. MAR04064, EC 3.1.3.74
   H2O + pyridoxal-phosphate → Pi + pyridoxal  (cytosol)
   Genes: SH3BP1 or ENSG00000100101 or PHOSPHO2 or KLHL23 or PDXP
   Evidence: PMID 1322411, 14522954 Closed in the default model.

2. MAR04065, EC 2.7.1.35
   ATP + pyridoxal → ADP + H+ + pyridoxal-phosphate  (cytosol)
   Genes: PDXK
   Evidence: PMID 6088736

3. MAR04071, EC 1.1.3.12, 1.4.3.5
   H2O2 + pyridoxal ⇌ O2 + pyridoxine  (cytosol)
   Genes: PNPO
   Evidence: PMID 6088736, 9601034

4. MAR04066, EC 2.7.1.35
   ATP + pyridoxine → ADP + H+ + pyridoxine-phosphate  (cytosol)
   Genes: PDXK
   Evidence: PMID 6088736

5. MAR04067, EC 1.4.3.5
   O2 + pyridoxine-phosphate → H2O2 + pyridoxal-phosphate  (cytosol)
   Genes: PNPO
   Evidence: PMID 6088736, 9601034

6. MAR08725, EC 3.1.3.74
   H2O + pyridoxine-phosphate → Pi + pyridoxine  (cytosol)
   Genes: PHOSPHO2 or PDXP Closed in the default model.

7. MAR08102, EC 1.2.3.1
   H2O + O2 + pyridoxal → 4-pyridoxate + H2O2  (cytosol)
   Genes: AOX1

8. MAR04068, EC 2.7.1.35
   ATP + pyridoxamine → ADP + H+ + pyridoxamine-phosphate  (cytosol)
   Genes: PDXK
   Evidence: PMID 6088736

9. MAR04069, EC 1.4.3.5
   H2O + O2 + pyridoxamine-phosphate → H+ + H2O2 + NH3 + pyridoxal-phosphate  (cytosol)
   Genes: PNPO
   Evidence: PMID 6088736, 9601034

10. MAR08724, EC 3.1.3.74
   H2O + pyridoxamine-phosphate → Pi + pyridoxamine  (cytosol)
   Genes: PHOSPHO2 or PDXP Closed in the default model.

11. MAR04070, EC 1.4.3.5
   H2O + O2 + pyridoxamine → H+ + H2O2 + NH3 + pyridoxal  (cytosol)
   Genes: PNPO
   Evidence: PMID 6088736, 9601034